D-Alanine metabolism in Bacillus sp. JS
Subsystem of Path2Models BMID000000142568, a genome-scale metabolic model of Bacillus sp. JS. It holds 4 reactions and 6 genes.
The model assigns no subsystems; reactions are grouped by the KEGG pathway of their KEGG reaction, so a group may be only a fragment of its pathway. Arrows are two-way because the pipeline did not curate directions.

reaction | equation | compartment | EC | gene rule | PMID
D-alanine:D-alanine ligase (ADP-forming) | H(+) + D-alanyl-D-alanine + ADP + phosphate ⇌ 2 D-alanine zwitterion + ATP | intracellular | 6.3.2.4 | MY9_0479 | -
D-Alanine:2-oxoglutarate aminotransferase | pyruvate + D-glutamate ⇌ D-alanine zwitterion + 2-oxoglutarate | intracellular | 2.6.1.21 | MY9_1062 | -
alanine racemase | D-alanine zwitterion ⇌ L-alanine zwitterion | intracellular | 5.1.1.1 | MY9_0487 or MY9_1922 | -
D-Alanine:poly(ribitol phosphate) ligase (AMP-forming) | H(+) + diphosphate(3-) + AMP + O-D-alanyl-poly(ribitol phosphate) ⇌ D-alanine zwitterion + poly(ribitol phosphate) + ATP | intracellular | 6.1.1.13 | MY9_3962 or MY9_3964 | -